# Nucleotide metabolism - Corynebacterium pseudotuberculosis 48252
KEGG pathway cpse01232
Organism: Corynebacterium pseudotuberculosis 48252 (Prokaryotes > Bacteria > Actinomycetota > Corynebacterium)
Projected from a reference pathway through KEGG orthologs, so not all of it need apply to this organism.
Class: Pathway map

Deoxyribonucleotide biosynthesis, ADP/GDP/CDP/UDP => dATP/dGTP/dCTP/dUTP (module M00053, complete in this genome)
1) ADP => dADP. dADP + Thioredoxin disulfide + H2O <=> Thioredoxin + ADP (R02017, EC 1.17.4.1). Catalysed by ribonucleoside-diphosphate reductase alpha chain: CPTA_00045; ribonucleoside-diphosphate reductase beta chain: CPTA_00043, CPTA_00106.
2) dADP <=> dATP. ATP + dADP <=> ADP + dATP (R01137, EC 2.7.4.6). Catalysed by nucleoside-diphosphate kinase: CPTA_02184.
3) New starting compound: GDP => dGDP. dGDP + Thioredoxin disulfide + H2O <=> GDP + Thioredoxin (R02019, EC 1.17.4.1). Catalysed by ribonucleoside-diphosphate reductase alpha chain: CPTA_00045; ribonucleoside-diphosphate reductase beta chain: CPTA_00043, CPTA_00106.
4) dGDP <=> dGTP. ATP + dGDP <=> ADP + dGTP (R01857, EC 2.7.4.6). Catalysed by nucleoside-diphosphate kinase: CPTA_02184.
5) New starting compound: CDP => dCDP. dCDP + Thioredoxin disulfide + H2O <=> Thioredoxin + CDP (R02024, EC 1.17.4.1). Catalysed by ribonucleoside-diphosphate reductase alpha chain: CPTA_00045; ribonucleoside-diphosphate reductase beta chain: CPTA_00043, CPTA_00106.
6) dCDP <=> dCTP. ATP + dCDP <=> ADP + dCTP (R02326, EC 2.7.4.6). Catalysed by nucleoside-diphosphate kinase: CPTA_02184.
7) New starting compound: UDP <=> dUDP. dUDP + Thioredoxin disulfide + H2O <=> Thioredoxin + UDP (R02018, EC 1.17.4.1). Catalysed by ribonucleoside-diphosphate reductase alpha chain: CPTA_00045; ribonucleoside-diphosphate reductase beta chain: CPTA_00043, CPTA_00106.
8) dUDP <=> dUTP. ATP + dUDP <=> ADP + dUTP (R02331, EC 2.7.4.6). Catalysed by nucleoside-diphosphate kinase: CPTA_02184.

Pyrimidine deoxyribonucleotide biosynthesis, UDP => dTTP (module M00938, complete in this genome)
1) UDP <=> dUDP. Reaction R02018 (CPTA_00045, CPTA_00043, CPTA_00106), as in step 7 of module M00053.
2) dUDP <=> dUTP. Reaction R02331 (CPTA_02184), as in step 8 of module M00053.
3) dUTP => dUMP. dUTP + H2O <=> dUMP + Diphosphate (R02100, EC 3.6.1.23). Catalysed by dUTP diphosphatase: CPTA_01778.
4) dUMP => dTMP. dUMP + 5,10-Methylenetetrahydrofolate <=> Dihydrofolate + dTMP (R02101, EC 2.1.1.45). Catalysed by thymidylate synthase: CPTA_01183. Alternatively: 5,10-Methylenetetrahydrofolate + dUMP + NADPH + H+ <=> Tetrahydrofolate + dTMP + NADP+ (R06613, EC 2.1.1.148). Catalysed by thymidylate synthase (FAD): CPTA_01844.
5) dTMP => dTDP. ATP + dTMP <=> ADP + dTDP (R02094, EC 2.7.4.9). Catalysed by dTMP kinase: CPTA_01064.
6) dTDP <=> dTTP. ATP + dTDP <=> ADP + dTTP (R02093, EC 2.7.4.6). Catalysed by nucleoside-diphosphate kinase: CPTA_02184.

Guanine ribonucleotide biosynthesis, IMP => GDP,GTP (module M00050, complete in this genome)
1) IMP => Xanthosine 5'-phosphate. IMP + NAD+ + H2O <=> Xanthosine 5'-phosphate + NADH + H+ (R01130, EC 1.1.1.205). Catalysed by IMP dehydrogenase: CPTA_00964, CPTA_00965.
2) Xanthosine 5'-phosphate => GMP. ATP + Xanthosine 5'-phosphate + Ammonia <=> AMP + Diphosphate + GMP (R01230, EC 6.3.5.2). Catalysed by GMP synthase (glutamine-hydrolysing): CPTA_00968, CPTA_01652. Alternatively: ATP + Xanthosine 5'-phosphate + L-Glutamine + H2O <=> AMP + Diphosphate + GMP + L-Glutamate (R01231, EC 6.3.5.2). Catalysed by GMP synthase (glutamine-hydrolysing): CPTA_00968, CPTA_01652.
3) GMP <=> GDP. ATP + GMP <=> ADP + GDP (R00332, EC 2.7.4.8). Catalysed by guanylate kinase: CPTA_01698.
4) GDP <=> GTP. ATP + GDP <=> ADP + GTP (R00330, EC 2.7.4.6). Catalysed by nucleoside-diphosphate kinase: CPTA_02184.

Adenine ribonucleotide biosynthesis, IMP => ADP,ATP (module M00049, complete in this genome)
1) IMP => N6-(1,2-Dicarboxyethyl)-AMP. GTP + IMP + L-Aspartate <=> GDP + Orthophosphate + N6-(1,2-Dicarboxyethyl)-AMP (R01135, EC 6.3.4.4). Catalysed by adenylosuccinate synthase: CPTA_00232.
2) N6-(1,2-Dicarboxyethyl)-AMP => AMP. N6-(1,2-Dicarboxyethyl)-AMP <=> Fumarate + AMP (R01083, EC 4.3.2.2). Catalysed by adenylosuccinate lyase: CPTA_00115.
3) AMP <=> ADP. ATP + AMP <=> 2 ADP (R00127, EC 2.7.4.3). Catalysed by adenylate kinase: CPTA_00921.
4) ADP <=> ATP. ATP + NDP <=> ADP + Nucleoside triphosphate (R00331, EC 2.7.4.6). Catalysed by nucleoside-diphosphate kinase: CPTA_02184.

Adenine ribonucleotide degradation, AMP => Urate (module M00958, partly present)
1) AMP => IMP. Reaction R00181. No gene is listed for this step.
2) IMP => Inosine. IMP + H2O <=> Inosine + Orthophosphate (R01126, EC 3.1.3.5). Catalysed by 5'-nucleotidase: CPTA_02094.
3) From the substrate of step 1: AMP => Adenosine. AMP + H2O <=> Adenosine + Orthophosphate (R00183, EC 3.1.3.5). Catalysed by 5'-nucleotidase: CPTA_02094.
4) Adenosine => Inosine. Adenosine + H2O <=> Inosine + Ammonia (R01560, EC 3.5.4.4). Catalysed by adenosine deaminase: CPTA_01011; purine-nucleoside/S-methyl-5'-thioadenosine phosphorylase / adenosine deaminase: CPTA_01974.
5) Inosine <=> Hypoxanthine. Inosine + Orthophosphate <=> Hypoxanthine + alpha-D-Ribose 1-phosphate (R01863, EC 2.4.2.1). Catalysed by purine-nucleoside phosphorylase: CPTA_00691; purine-nucleoside/S-methyl-5'-thioadenosine phosphorylase / adenosine deaminase: CPTA_01974.
6) Hypoxanthine => Xanthine. Reaction R01768 or R01769. No gene is listed for this step.
7) Xanthine => Urate. Reaction R02103 or R02107. No gene is listed for this step.

Pyrimidine ribonucleotide biosynthesis, UMP => UDP/UTP,CDP/CTP (module M00052, partly present)
1) UMP <=> UDP. ATP + UMP <=> ADP + UDP (R00158, EC 2.7.4.22). Catalysed by uridylate kinase: CPTA_01889.
2) UDP <=> UTP. ATP + UDP <=> ADP + UTP (R00156, EC 2.7.4.6). Catalysed by nucleoside-diphosphate kinase: CPTA_02184.
3) UTP => CTP. Reaction R00571 or R00573. No gene is listed for this step.
4) CTP <=> CDP. ATP + CDP <=> ADP + CTP (R00570, EC 2.7.4.6). Catalysed by nucleoside-diphosphate kinase: CPTA_02184.

Guanine ribonucleotide degradation, GMP => Urate (module M00959, partly present)
1) GMP => Guanosine. GMP + H2O <=> Guanosine + Orthophosphate (R01227, EC 3.1.3.5). Catalysed by 5'-nucleotidase: CPTA_02094.
2) Guanosine <=> Guanine. Guanosine + Orthophosphate <=> Guanine + alpha-D-Ribose 1-phosphate (R02147, EC 2.4.2.1). Catalysed by purine-nucleoside phosphorylase: CPTA_00691; purine-nucleoside/S-methyl-5'-thioadenosine phosphorylase / adenosine deaminase: CPTA_01974.
3) Guanine => Xanthine. Reaction R01676. No gene is listed for this step.
4) Xanthine => Urate. Reaction R02103 or R02107. No gene is listed for this step.

Further reactions
* AMP => Adenine. AMP + H2O <=> Adenine + D-Ribose 5-phosphate (R00182, EC 3.2.2.4). Catalysed by AMP nucleosidase: CPTA_00588.
* Adenine <=> AMP. AMP + Diphosphate <=> Adenine + 5-Phospho-alpha-D-ribose 1-diphosphate (R00190, EC 2.4.2.7). Catalysed by adenine phosphoribosyltransferase: CPTA_01742.
* Hypoxanthine => IMP. IMP + Diphosphate <=> Hypoxanthine + 5-Phospho-alpha-D-ribose 1-diphosphate (R01132, EC 2.4.2.8). Catalysed by hypoxanthine phosphoribosyltransferase: CPTA_00175.
* GMP => IMP. IMP + Ammonia + NADP+ <=> GMP + NADPH + H+ (R01134, EC 1.7.1.7). Catalysed by GMP reductase: CPTA_02065.
* dGTP => Deoxyguanosine. dGTP + H2O <=> Deoxyguanosine + Triphosphate (R01856, EC 3.1.5.1). Catalysed by dGTPase: CPTA_02104.
* dGMP => Deoxyguanosine. dGMP + H2O <=> Deoxyguanosine + Orthophosphate (R01968, EC 3.1.3.5). Catalysed by 5'-nucleotidase: CPTA_02094.
* Deoxyguanosine <=> Guanine. Deoxyguanosine + Orthophosphate <=> Guanine + 2-Deoxy-D-ribose 1-phosphate (R01969, EC 2.4.2.1). Catalysed by purine-nucleoside phosphorylase: CPTA_00691.
* Guanine => GMP. GMP + Diphosphate <=> Guanine + 5-Phospho-alpha-D-ribose 1-diphosphate (R01229, EC 2.4.2.8). Catalysed by hypoxanthine phosphoribosyltransferase: CPTA_00175.
* dGMP <=> dGDP. ATP + dGMP <=> ADP + dGDP (R02090, EC 2.7.4.8). Catalysed by guanylate kinase: CPTA_01698.
* Uracil => UMP. UMP + Diphosphate <=> Uracil + 5-Phospho-alpha-D-ribose 1-diphosphate (R00966, EC 2.4.2.9). Catalysed by uracil phosphoribosyltransferase: CPTA_01015; pyrimidine operon attenuation protein / uracil phosphoribosyltransferase: CPTA_01706.
* UMP => Uridine. UMP + H2O <=> Uridine + Orthophosphate (R00963, EC 3.1.3.5). Catalysed by 5'-nucleotidase: CPTA_02094.
* Uridine => Uracil. Uridine + H2O <=> Uracil + D-Ribose (R01080, EC 3.2.2.3). Catalysed by inosine/uridine nucleosidase: CPTA_00156.
* CMP => Cytidine. CMP + H2O <=> Cytidine + Orthophosphate (R00511, EC 3.1.3.5). Catalysed by 5'-nucleotidase: CPTA_02094.
* CMP <=> CDP. ATP + CMP <=> ADP + CDP (R00512, EC 2.7.4.25). Catalysed by CMP/dCMP kinase: CPTA_01545.
* Cytidine => Uridine. Cytidine + H2O <=> Uridine + Ammonia (R01878, EC 3.5.4.5). Catalysed by cytidine deaminase: CPTA_00391.
* dUMP => dUDP. ATP + dUMP <=> ADP + dUDP (R02098, EC 2.7.4.9). Catalysed by dTMP kinase: CPTA_01064.
* dUMP => Deoxyuridine. dUMP + H2O <=> Deoxyuridine + Orthophosphate (R02102, EC 3.1.3.5). Catalysed by 5'-nucleotidase: CPTA_02094.
* dCMP => Deoxycytidine. dCMP + H2O <=> Deoxycytidine + Orthophosphate (R01664, EC 3.1.3.5). Catalysed by 5'-nucleotidase: CPTA_02094.
* dCMP <=> dCDP. ATP + dCMP <=> ADP + dCDP (R01665, EC 2.7.4.25). Catalysed by CMP/dCMP kinase: CPTA_01545.
* Deoxycytidine => Deoxyuridine. Deoxycytidine + H2O <=> Deoxyuridine + Ammonia (R02485, EC 3.5.4.5). Catalysed by cytidine deaminase: CPTA_00391.
* dCTP => dUTP. dCTP + H2O <=> dUTP + Ammonia (R02325, EC 3.5.4.13). Catalysed by dCTP deaminase: CPTA_00325.
* dTMP => Thymidine. dTMP + H2O <=> Thymidine + Orthophosphate (R01569, EC 3.1.3.5). Catalysed by 5'-nucleotidase: CPTA_02094.
* Thymidine <=> Thymine. Thymidine + Orthophosphate <=> Thymine + 2-Deoxy-D-ribose 1-phosphate (R01570, EC 2.4.2.4). Catalysed by thymidine phosphorylase: CPTA_00392.
* dTTP => dTMP. dTTP + H2O <=> dTMP + Diphosphate (R11323, EC 3.6.1.-). Catalysed by nucleoside triphosphate pyrophosphatase: CPTA_01030.
* Inosine => Hypoxanthine. Inosine + H2O <=> Hypoxanthine + D-Ribose (R01770, EC 3.2.2.2). Catalysed by inosine/uridine nucleosidase: CPTA_00156.
* Adenosine <=> Adenine. Adenosine + Orthophosphate <=> Adenine + alpha-D-Ribose 1-phosphate (R01561, EC 2.4.2.1). Catalysed by purine-nucleoside phosphorylase: CPTA_00691; purine-nucleoside/S-methyl-5'-thioadenosine phosphorylase / adenosine deaminase: CPTA_01974.
* Xanthine => Xanthosine 5'-phosphate. Xanthosine 5'-phosphate + Diphosphate <=> Xanthine + 5-Phospho-alpha-D-ribose 1-diphosphate (R02142, EC 2.4.2.8). Catalysed by hypoxanthine phosphoribosyltransferase: CPTA_00175.
* Xanthosine 5'-phosphate => Xanthosine. Xanthosine 5'-phosphate + H2O <=> Xanthosine + Orthophosphate (R02719, EC 3.1.3.5). Catalysed by 5'-nucleotidase: CPTA_02094.
* Xanthosine <=> Xanthine. Xanthosine + Orthophosphate <=> Xanthine + alpha-D-Ribose 1-phosphate (R02297, EC 2.4.2.1). Catalysed by purine-nucleoside phosphorylase: CPTA_00691.
* ATP => dATP. ATP + Formate <=> dATP + CO2 + H2O (R11634, EC 1.1.98.6). Catalysed by ribonucleoside-triphosphate reductase (formate): CPTA_00864.
* GTP => dGTP. GTP + Formate <=> dGTP + CO2 + H2O (R11633, EC 1.1.98.6). Catalysed by ribonucleoside-triphosphate reductase (formate): CPTA_00864.
* UTP => UMP. UTP + H2O <=> UMP + Diphosphate (R00662, EC 3.6.1.-). Catalysed by nucleoside triphosphate pyrophosphatase: CPTA_01030.
* UTP => dUTP. UTP + Formate <=> dUTP + CO2 + H2O (R11635, EC 1.1.98.6). Catalysed by ribonucleoside-triphosphate reductase (formate): CPTA_00864.
* CTP => CMP. CTP + H2O <=> CMP + Diphosphate (R00515, EC 3.6.1.-). Catalysed by nucleoside triphosphate pyrophosphatase: CPTA_01030.
* CTP => dCTP. CTP + Formate <=> dCTP + CO2 + H2O (R11636, EC 1.1.98.6). Catalysed by ribonucleoside-triphosphate reductase (formate): CPTA_00864.
* XTP => Xanthosine 5'-phosphate. XTP + H2O <=> Xanthosine 5'-phosphate + Diphosphate (R02720, EC 3.6.1.66). Catalysed by XTP/dITP diphosphohydrolase: CPTA_00026.
* dIDP <=> dITP. ATP + dIDP <=> ADP + dITP (R03530, EC 2.7.4.6). Catalysed by nucleoside-diphosphate kinase: CPTA_02184.
* dITP => 2'-Deoxyinosine 5'-phosphate. dITP + H2O <=> 2'-Deoxyinosine 5'-phosphate + Diphosphate (R03531, EC 3.6.1.66). Catalysed by XTP/dITP diphosphohydrolase: CPTA_00026.
* 2'-Deoxyinosine 5'-phosphate => Deoxyinosine. 2'-Deoxyinosine 5'-phosphate + H2O <=> Deoxyinosine + Orthophosphate (R12958, EC 3.1.3.5). Catalysed by 5'-nucleotidase: CPTA_02094.
* Deoxyinosine <=> Hypoxanthine. Deoxyinosine + Orthophosphate <=> Hypoxanthine + 2-Deoxy-D-ribose 1-phosphate (R02748, EC 2.4.2.1). Catalysed by purine-nucleoside phosphorylase: CPTA_00691.
* IDP <=> ITP. ATP + IDP <=> ADP + ITP (R00722, EC 2.7.4.6). Catalysed by nucleoside-diphosphate kinase: CPTA_02184.
* dAMP <=> dADP. ATP + dAMP <=> ADP + dADP (R01547, EC 2.7.4.3). Catalysed by adenylate kinase: CPTA_00921.
* dAMP => Deoxyadenosine. dAMP + H2O <=> Deoxyadenosine + Orthophosphate (R02088, EC 3.1.3.5). Catalysed by 5'-nucleotidase: CPTA_02094.
* Deoxyadenosine => Deoxyinosine. Deoxyadenosine + H2O <=> Deoxyinosine + Ammonia (R02556, EC 3.5.4.4). Catalysed by adenosine deaminase: CPTA_01011.
* Deoxyadenosine <=> Adenine. Deoxyadenosine + Orthophosphate <=> Adenine + 2-Deoxy-D-ribose 1-phosphate (R02557, EC 2.4.2.1). Catalysed by purine-nucleoside phosphorylase: CPTA_00691.

Modules complete in this genome
* Adenine ribonucleotide biosynthesis, IMP => ADP,ATP (M00049)
* Guanine ribonucleotide biosynthesis, IMP => GDP,GTP (M00050)
* Deoxyribonucleotide biosynthesis, ADP/GDP/CDP/UDP => dATP/dGTP/dCTP/dUTP (M00053)
* Pyrimidine deoxyribonucleotide biosynthesis, UDP => dTTP (M00938)
